EMBL GEMs Bifidobacterium scardovii JCM 12489 DSM 13734: Glycerophospholipid metabolism
Organism: Bifidobacterium scardovii JCM 12489 DSM 13734
57 reactions and 8 genes.
The model file names no subsystems; reactions are grouped by the subsystem or pathway that their identifiers have in BiGG, VMH, KEGG or MetaCyc, so a group may be only a fragment of its pathway.

1. 2-acyl-glycerophospho-ethanolamine acyltransferase (n-C18:1)
   2-Acyl-sn-glycero-3-phosphoethanolamine (n-C18:1) + ATP + Octadecenoate (n-C18:1) → AMP + Phosphatidylethanolamine (dioctadec-11-enoyl, n-C18:1) + Diphosphate  (cytosol)
   Genes: BBSC_RS07605 [WP_033519372_1]

2. 2-acyl-glycerophospho-glycerol acyltransferase (n-C18:1)
   2-Acyl-sn-glycero-3-phosphoglycerol (n-C18:1) + ATP + Octadecenoate (n-C18:1) → AMP + Phosphatidylglycerol (dioctadec-11-enoyl, n-C18:1) + Diphosphate  (cytosol)
   Genes: BBSC_RS07605 [WP_033519372_1]

3. Acyl-(acyl carrier protein):phosphate acyltransferase (C12:0)
   Dodecanoyl-ACP (n-C12:0ACP) + H+ + Phosphate → Acyl carrier protein + Dodecanoly-phosphate (n-C12:0)  (cytosol)

4. Acylphosphatase (C12:0)
   Dodecanoly-phosphate (n-C12:0) + H2O → Dodecanoate (n-C12:0) + 2 H+ + Phosphate  (cytosol)
   Genes: BBSC_RS04660 [WP_081892825_1]

5. 2-acyl-glycerophospho-ethanolamine acyltransferase (n-C12:0)
   2-Acyl-sn-glycero-3-phosphoethanolamine (n-C12:0) + ATP + Dodecanoate (n-C12:0) → AMP + Phosphatidylethanolamine (didodecanoyl, n-C12:0) + Diphosphate  (cytosol)
   Genes: BBSC_RS07605 [WP_033519372_1]

6. 2-acyl-glycerophospho-glycerol acyltransferase (n-C12:0)
   2-Acyl-sn-glycero-3-phosphoglycerol (n-C12:0) + ATP + Dodecanoate (n-C12:0) → AMP + Phosphatidylglycerol (didodecanoyl, n-C12:0) + Diphosphate  (cytosol)
   Genes: BBSC_RS07605 [WP_033519372_1]

7. Acyl-(acyl carrier protein):phosphate acyltransferase (C14:0)
   H+ + Myristoyl-ACP (n-C14:0ACP) + Phosphate → Acyl carrier protein + Tetradecanoyl-phosphate (n-C14:0)  (cytosol)

8. Acylphosphatase (C14:0)
   H2O + Tetradecanoyl-phosphate (n-C14:0) → 2 H+ + Phosphate + Tetradecanoate (n-C14:0)  (cytosol)
   Genes: BBSC_RS04660 [WP_081892825_1]

9. 2-acyl-glycerophospho-ethanolamine acyltransferase (n-C14:0)
   2-Acyl-sn-glycero-3-phosphoethanolamine (n-C14:0) + ATP + Tetradecanoate (n-C14:0) → AMP + Phosphatidylethanolamine (ditetradecanoyl, n-C14:0) + Diphosphate  (cytosol)
   Genes: BBSC_RS07605 [WP_033519372_1]

10. 2-acyl-glycerophospho-glycerol acyltransferase (n-C14:0)
   2-Acyl-sn-glycero-3-phosphoglycerol (n-C14:0) + ATP + Tetradecanoate (n-C14:0) → AMP + Phosphatidylglycerol (ditetradecanoyl, n-C14:0) + Diphosphate  (cytosol)
   Genes: BBSC_RS07605 [WP_033519372_1]

11. Acyl-(acyl carrier protein):phosphate acyltransferase (C14:1)
   H+ + Phosphate + Cis-tetradec-7-enoyl-[acyl-carrier protein] (n-C14:1) → Acyl carrier protein + Tetradecanoyl-phosphate (n-C14:1)  (cytosol)

12. Acylphosphatase (C14:1)
   H2O + Tetradecanoyl-phosphate (n-C14:1) → 2 H+ + Phosphate + Tetradecenoate (n-C14:1)  (cytosol)
   Genes: BBSC_RS04660 [WP_081892825_1]

13. 2-acyl-glycerophospho-ethanolamine acyltransferase (n-C14:1)
   2-Acyl-sn-glycero-3-phosphoethanolamine (n-C14:1) + ATP + Tetradecenoate (n-C14:1) → AMP + Phosphatidylethanolamine (ditetradec-7-enoyl, n-C14:1) + Diphosphate  (cytosol)
   Genes: BBSC_RS07605 [WP_033519372_1]

14. 2-acyl-glycerophospho-glycerol acyltransferase (n-C14:1)
   2-Acyl-sn-glycero-3-phosphoglycerol (n-C14:1) + ATP + Tetradecenoate (n-C14:1) → AMP + Phosphatidylglycerol (ditetradec-7-enoyl, n-C14:1) + Diphosphate  (cytosol)
   Genes: BBSC_RS07605 [WP_033519372_1]

15. Acyl-(acyl carrier protein):phosphate acyltransferase (C16:1)
   H+ + Cis-hexadec-9-enoyl-[acyl-carrier protein] (n-C16:1) + Phosphate → Acyl carrier protein + Hexadecanoyl-phosphate (n-C16:1)  (cytosol)

16. Acylphosphatase (C16:1)
   H2O + Hexadecanoyl-phosphate (n-C16:1) → 2 H+ + Hexadecenoate (n-C16:1) + Phosphate  (cytosol)
   Genes: BBSC_RS04660 [WP_081892825_1]

17. 2-acyl-glycerophospho-ethanolamine acyltransferase (n-C16:1)
   2-Acyl-sn-glycero-3-phosphoethanolamine (n-C16:1) + ATP + Hexadecenoate (n-C16:1) → AMP + Phosphatidylethanolamine (dihexadec-9enoyl, n-C16:1) + Diphosphate  (cytosol)
   Genes: BBSC_RS07605 [WP_033519372_1]

18. 2-acyl-glycerophospho-glycerol acyltransferase (n-C16:1)
   2-Acyl-sn-glycero-3-phosphoglycerol (n-C16:1) + ATP + Hexadecenoate (n-C16:1) → AMP + Phosphatidylglycerol (dihexadec-9-enoyl, n-C16:1) + Diphosphate  (cytosol)
   Genes: BBSC_RS07605 [WP_033519372_1]

19. Acyl-(acyl carrier protein):phosphate acyltransferase (C18:0)
   H+ + Octadecanoyl-ACP (n-C18:0ACP) + Phosphate → Acyl carrier protein + Octadecanoyl-phosphate (n-C18:0)  (cytosol)

20. Acylphosphatase (C18:0)
   H2O + Octadecanoyl-phosphate (n-C18:0) → 2 H+ + Octadecanoate (n-C18:0) + Phosphate  (cytosol)
   Genes: BBSC_RS04660 [WP_081892825_1]

21. 2-acyl-glycerophospho-ethanolamine acyltransferase (n-C18:0), EC 2.3.1.40
   2-Acyl-sn-glycero-3-phosphoethanolamine (n-C18:0) + ATP + Octadecanoate (n-C18:0) → AMP + Phosphatidylethanolamine (dioctadecanoyl, n-C18:0) + Diphosphate  (cytosol)
   Genes: BBSC_RS07605 [WP_033519372_1]

22. 2-acyl-glycerophospho-glycerol acyltransferase (n-C18:0)
   2-Acyl-sn-glycero-3-phosphoglycerol (n-C18:0) + ATP + Octadecanoate (n-C18:0) → AMP + Phosphatidylglycerol (dioctadecanoyl, n-C18:0) + Diphosphate  (cytosol)
   Genes: BBSC_RS07605 [WP_033519372_1]

23. Aldose reductase (acetol)
   Acetol + H+ + Nicotinamide adenine dinucleotide - reduced → (R)-Propane-1,2-diol + Nicotinamide adenine dinucleotide  (cytosol)
   Genes: BBSC_RS06725 [WP_033516975_1]

24. Glycerophosphodiester phosphodiesterase (Glycerophosphoethanolamine), EC 3.1.4.46
   Sn-Glycero-3-phosphoethanolamine + H2O → Ethanolamine + Glycerol 3-phosphate + H+  (cytosol)
   Genes: BBSC_RS11655 [WP_033519458_1]

25. Glycerol-3-phosphate acyltransferase (C16:0), EC 2.3.1.15
   Glycerol 3-phosphate + Palmitoyl-ACP (n-C16:0ACP) → 1-hexadecanoyl-sn-glycerol 3-phosphate + Acyl carrier protein  (cytosol)

26. 1-hexadecanoyl-sn-glycerol 3-phosphate O-acyltransferase (n-C16:0), EC 2.3.1.51
   1-hexadecanoyl-sn-glycerol 3-phosphate + Palmitoyl-ACP (n-C16:0ACP) → Acyl carrier protein + 1,2-dihexadecanoyl-sn-glycerol 3-phosphate  (cytosol)
   Genes: BBSC_RS08335 [WP_033518120_1]

27. CDP-diacylglycerol synthetase (n-C16:0), EC 2.7.7.41
   CTP + H+ + 1,2-dihexadecanoyl-sn-glycerol 3-phosphate → CDP-1,2-dihexadecanoylglycerol + Diphosphate  (cytosol)
   Genes: BBSC_RS07285 [WP_033519315_1]

28. Phosphatidylglycerol synthase (n-C16:0), EC 2.7.8.5
   CDP-1,2-dihexadecanoylglycerol + Glycerol 3-phosphate → CMP + H+ + Phosphatidylglycerophosphate (dihexadecanoyl, n-C16:0)  (cytosol)
   Genes: BBSC_RS06540 [WP_046726298_1]

29. Glycerol-3-phosphate dehydrogenase (NAD), EC 1.1.1.94
   Glycerol 3-phosphate + Nicotinamide adenine dinucleotide ⇌ Dihydroxyacetone phosphate + H+ + Nicotinamide adenine dinucleotide - reduced  (cytosol)
   Genes: BBSC_RS10850 [WP_033518824_1]

30. Lysophospholipase L2 (2-acylglycerophosphoglycerol, n-C16:0)
   2-Acyl-sn-glycero-3-phosphoglycerol (n-C16:0) + H2O → Glycerophosphoglycerol + H+ + Hexadecanoate (n-C16:0)  (cytosol)

31. Glycerophosphodiester phosphodiesterase (Glycerophosphoglycerol), EC 3.1.4.46
   Glycerophosphoglycerol + H2O → Glycerol + Glycerol 3-phosphate + H+  (cytosol)
   Genes: BBSC_RS11655 [WP_033519458_1]

32. 2-acyl-glycerophospho-ethanolamine acyltransferase (n-C16:0), EC 2.3.1.40
   2-Acyl-sn-glycero-3-phosphoethanolamine (n-C16:0) + ATP + Hexadecanoate (n-C16:0) → AMP + Phosphatidylethanolamine (dihexadecanoyl, n-C16:0) + Diphosphate  (cytosol)
   Genes: BBSC_RS07605 [WP_033519372_1]

33. 2-acyl-glycerophospho-glycerol acyltransferase (n-C16:0)
   2-Acyl-sn-glycero-3-phosphoglycerol (n-C16:0) + ATP + Hexadecanoate (n-C16:0) → AMP + Phosphatidylglycerol (dihexadecanoyl, n-C16:0) + Diphosphate  (cytosol)
   Genes: BBSC_RS07605 [WP_033519372_1]

34. Phosphatidylglycerol phosphate phosphatase (periplasm, n-C16:0), EC 3.1.3.27
   H2O + Phosphatidylglycerophosphate (dihexadecanoyl, n-C16:0) → Phosphatidylglycerol (dihexadecanoyl, n-C16:0) + Phosphate  (periplasm)

35. Phospholipase A1 (phosphatidylglycerol, n-C16:0) (periplasm)
   H2O + Phosphatidylglycerol (dihexadecanoyl, n-C16:0) → 2-Acyl-sn-glycero-3-phosphoglycerol (n-C16:0) + H+ + Hexadecanoate (n-C16:0)  (periplasm)

36. Phospholipase A1 (phosphatidylethanolamine, n-C12:0) (periplasm)
   H2O + Phosphatidylethanolamine (didodecanoyl, n-C12:0) → 2-Acyl-sn-glycero-3-phosphoethanolamine (n-C12:0) + Dodecanoate (n-C12:0) + H+  (periplasm)

37. Phospholipase A1 (phosphatidylethanolamine, n-C14:0) (periplasm)
   H2O + Phosphatidylethanolamine (ditetradecanoyl, n-C14:0) → 2-Acyl-sn-glycero-3-phosphoethanolamine (n-C14:0) + H+ + Tetradecanoate (n-C14:0)  (periplasm)

38. Phospholipase A1 (phosphatidylethanolamine, n-C14:1) (periplasm)
   H2O + Phosphatidylethanolamine (ditetradec-7-enoyl, n-C14:1) → 2-Acyl-sn-glycero-3-phosphoethanolamine (n-C14:1) + H+ + Tetradecenoate (n-C14:1)  (periplasm)

39. Phospholipase A1 (phosphatidylethanolamine, n-C16:0) (periplasm), EC 3.1.1.32
   H2O + Phosphatidylethanolamine (dihexadecanoyl, n-C16:0) → 2-Acyl-sn-glycero-3-phosphoethanolamine (n-C16:0) + H+ + Hexadecanoate (n-C16:0)  (periplasm)

40. Phospholipase A1 (phosphatidylethanolamine, n-C16:1) (periplasm)
   H2O + Phosphatidylethanolamine (dihexadec-9enoyl, n-C16:1) → 2-Acyl-sn-glycero-3-phosphoethanolamine (n-C16:1) + H+ + Hexadecenoate (n-C16:1)  (periplasm)

41. Phospholipase A1 (phosphatidylethanolamine, n-C18:0) (periplasm), EC 3.1.1.32
   H2O + Phosphatidylethanolamine (dioctadecanoyl, n-C18:0) → 2-Acyl-sn-glycero-3-phosphoethanolamine (n-C18:0) + H+ + Octadecanoate (n-C18:0)  (periplasm)

42. Phospholipase A1 (phosphatidylethanolamine, n-C18:1) (periplasm)
   H2O + Phosphatidylethanolamine (dioctadec-11-enoyl, n-C18:1) → 2-Acyl-sn-glycero-3-phosphoethanolamine (n-C18:1) + H+ + Octadecenoate (n-C18:1)  (periplasm)

43. Phospholipase A1 (phosphatidylglycerol, n-C12:0) (periplasm)
   H2O + Phosphatidylglycerol (didodecanoyl, n-C12:0) → 2-Acyl-sn-glycero-3-phosphoglycerol (n-C12:0) + Dodecanoate (n-C12:0) + H+  (periplasm)

44. Phospholipase A1 (phosphatidylglycerol, n-C14:0) (periplasm)
   H2O + Phosphatidylglycerol (ditetradecanoyl, n-C14:0) → 2-Acyl-sn-glycero-3-phosphoglycerol (n-C14:0) + H+ + Tetradecanoate (n-C14:0)  (periplasm)

45. Phospholipase A1 (phosphatidylglycerol, n-C14:1) (periplasm)
   H2O + Phosphatidylglycerol (ditetradec-7-enoyl, n-C14:1) → 2-Acyl-sn-glycero-3-phosphoglycerol (n-C14:1) + H+ + Tetradecenoate (n-C14:1)  (periplasm)

46. Phospholipase A1 (phosphatidylglycerol, n-C16:1) (periplasm)
   H2O + Phosphatidylglycerol (dihexadec-9-enoyl, n-C16:1) → 2-Acyl-sn-glycero-3-phosphoglycerol (n-C16:1) + H+ + Hexadecenoate (n-C16:1)  (periplasm)

47. Phospholipase A1 (phosphatidylglycerol, n-C18:0) (periplasm)
   H2O + Phosphatidylglycerol (dioctadecanoyl, n-C18:0) → 2-Acyl-sn-glycero-3-phosphoglycerol (n-C18:0) + H+ + Octadecanoate (n-C18:0)  (periplasm)

48. Phospholipase A1 (phosphatidylglycerol, n-C18:1) (periplasm)
   H2O + Phosphatidylglycerol (dioctadec-11-enoyl, n-C18:1) → 2-Acyl-sn-glycero-3-phosphoglycerol (n-C18:1) + H+ + Octadecenoate (n-C18:1)  (periplasm)

49. Sulfite reductase
   5 H+ + 3 Nicotinamide adenine dinucleotide - reduced + Sulfite → 3 H2O + Hydrogen sulfide + 3 Nicotinamide adenine dinucleotide  (cytosol)

50. CDP-Diacylglycerol pyrophostatase (n-C12:0), EC 3.6.1.26
   CDP-1,2-didodecanoylglycerol + H2O → CMP + 2 H+ + 1,2-didodecanoyl-sn-glycerol 3-phosphate  (cytosol)

51. CDP-diacylglycerol synthetase (n-C12:0), EC 2.7.7.41
   CTP + H+ + 1,2-didodecanoyl-sn-glycerol 3-phosphate → CDP-1,2-didodecanoylglycerol + Diphosphate  (cytosol)
   Genes: BBSC_RS07285 [WP_033519315_1]

52. CDP-Diacylglycerol pyrophostatase (n-C14:0), EC 3.6.1.26
   CDP-1,2-ditetradecanoylglycerol + H2O → CMP + 2 H+ + 1,2-ditetradecanoyl-sn-glycerol 3-phosphate  (cytosol)

53. CDP-diacylglycerol synthetase (n-C14:0), EC 2.7.7.41
   CTP + H+ + 1,2-ditetradecanoyl-sn-glycerol 3-phosphate → CDP-1,2-ditetradecanoylglycerol + Diphosphate  (cytosol)
   Genes: BBSC_RS07285 [WP_033519315_1]

54. CDP-Diacylglycerol pyrophostatase (n-C14:1), EC 3.6.1.26
   CDP-1,2-ditetradec-7-enoylglycerol + H2O → CMP + 2 H+ + 1,2-ditetradec-7-enoyl-sn-glycerol 3-phosphate  (cytosol)

55. CDP-diacylglycerol synthetase (n-C14:1), EC 2.7.7.41
   CTP + H+ + 1,2-ditetradec-7-enoyl-sn-glycerol 3-phosphate → CDP-1,2-ditetradec-7-enoylglycerol + Diphosphate  (cytosol)
   Genes: BBSC_RS07285 [WP_033519315_1]

56. CDP-Diacylglycerol pyrophostatase (n-C18:0), EC 3.6.1.26
   CDP-1,2-dioctadecanoylglycerol + H2O → CMP + 2 H+ + 1,2-dioctadecanoyl-sn-glycerol 3-phosphate  (cytosol)

57. CDP-diacylglycerol synthetase (n-C18:0), EC 2.7.7.41
   CTP + H+ + 1,2-dioctadecanoyl-sn-glycerol 3-phosphate → CDP-1,2-dioctadecanoylglycerol + Diphosphate  (cytosol)
   Genes: BBSC_RS07285 [WP_033519315_1]